EMBL GEMs Oscillibacter ruminantium GH1: Lipopolysaccharide Biosynthesis / Recycling
Organism: Oscillibacter ruminantium GH1
31 reactions and 11 genes.
The model file names no subsystems; reactions are grouped by the subsystem or pathway that their identifiers have in BiGG, VMH, KEGG or MetaCyc, so a group may be only a fragment of its pathway.

1. 3-deoxy -D-manno-octulosonic -acid 8-phosphate synthase, EC 2.5.1.55
   D-Arabinose 5-phosphate + H2O + Phosphoenolpyruvate -> 3-Deoxy-D-manno-octulosonate 8-phosphate + Phosphate  (cytosol)

2. 3-deoxy-manno-octulosonate-8-phosphatase, EC 3.1.3.45
   H2O + 3-Deoxy-D-manno-octulosonate 8-phosphate -> 3-Deoxy-D-manno-2-octulosonate + Phosphate  (cytosol)

3. Sedoheptulose 7-phosphate isomerase, EC 5.3.1.28
   Sedoheptulose 7-phosphate -> D-Glycero-D-manno-heptose 7-phosphate  (cytosol)
   Genes: WP_040658582.1 or WP_040661467.1

4. D-glycero-D-manno-heptose 7-phosphate kinase
   ATP + D-Glycero-D-manno-heptose 7-phosphate -> ADP + D-Glycero-D-manno-heptose 1,7-bisphosphate + H+  (cytosol)
   Genes: WP_051131444.1 or WP_051131622.1

5. D-glycero-D-manno-heptose 1,7-bisphosphate phosphatase
   D-Glycero-D-manno-heptose 1,7-bisphosphate + H2O -> D-Glycero-D-manno-heptose 1-phosphate + Phosphate  (cytosol)
   Genes: WP_040658584.1

6. D-glycero-D-manno-hepose 1-phosphate adenyltransferase, EC 2.7.7.70
   ATP + D-Glycero-D-manno-heptose 1-phosphate + H+ -> ADP-D-glycero-D-manno-heptose + Diphosphate  (cytosol)
   Genes: WP_051131444.1 or WP_051131622.1

7. ADP-D-glycero-D-manno-heptose epimerase, EC 5.1.3.20
   ADP-D-glycero-D-manno-heptose -> ADP-L-glycero-D-manno-heptose  (cytosol)
   Genes: WP_040658588.1

8. Heptosyltransferase I (LPS core synthesis), EC 2.4
   ADP-L-glycero-D-manno-heptose + KDO(2)-lipid (A) -> ADP + H+ + Heptosyl-kdo2-lipidA  (cytosol)

9. Heptosyltransferase II (LPS core synthesis), EC 2
   ADP-L-glycero-D-manno-heptose + Heptosyl-kdo2-lipidA -> ADP + H+ + Heptosyl-heptosyl-kdo2-lipidA  (cytosol)
   Genes: WP_081579551.1

10. LPS heptose kinase I (LPS core synthesis)
   ATP + Heptosyl-heptosyl-kdo2-lipidA -> ADP + H+ + Phospho-heptosyl-heptosyl-kdo2-lipidA  (cytosol)

11. Heptosyltransferase III (LPS core synthesis)
   ADP-L-glycero-D-manno-heptose + Phospho-heptosyl-heptosyl-kdo2-lipidA -> ADP + H+ + Heptosyl-phospho-heptosyl-heptosyl-kdo2-lipidA  (cytosol)

12. LPS heptose kinase II (LPS core synthesis)
   ATP + Heptosyl-phospho-heptosyl-heptosyl-kdo2-lipidA -> ADP + H+ + Phospho-heptosyl-phospho-heptosyl-heptosyl-kdo2-lipidA  (cytosol)

13. 3-deoxy-D-manno-octulosonic acid transferase III (LPS core biosynthesis)
   CMP-3-deoxy-D-manno-octulosonate + Phospho-heptosyl-phospho-heptosyl-heptosyl-kdo2-lipidA -> CMP + H+ + Kdo-phospho-heptosyl-phospho-heptosyl-heptosyl-kdo2-lipidA  (cytosol)

14. Rhamnosyltransferase I (LPS core biosynthesis)
   DTDP-L-rhamnose + Kdo-phospho-heptosyl-phospho-heptosyl-heptosyl-kdo2-lipidA -> DTDP + H+ + Inner core oligosaccharide lipid A (E coli)  (cytosol)

15. Glucosyltransferase I (LPS core synthesis)
   Inner core oligosaccharide lipid A (E coli) + UDPglucose -> Glucosyl-inner core oligosaccharide lipid A + H+ + UDP  (cytosol)
   Genes: WP_051131762.1

16. Galactosyltransferase I (LPS core synthesis)
   Glucosyl-inner core oligosaccharide lipid A + UDPglucose -> Galactosyl-glucosyl-inner core oligosaccharide lipid A + H+ + UDP  (cytosol)
   Genes: WP_081579621.1

17. Glucosyltransferase II (LPS core synthesis)
   Galactosyl-glucosyl-inner core oligosaccharide lipid A + UDPglucose -> Glucosyl-galactosyl-glucosyl-inner core oligosaccharide lipid A + H+ + UDP  (cytosol)

18. Glucosyltransferase III (LPS core synthesis)
   Glucosyl-galactosyl-glucosyl-inner core oligosaccharide lipid A + UDPglucose -> Glucosyl-glucosyl-galactosyl-glucosyl-inner core oligosaccharide lipid A + H+ + UDP  (cytosol)

19. Heptosyltransferase IV (LPS core synthesis), EC 2.4.1.56
   ADP-L-glycero-D-manno-heptose + Glucosyl-glucosyl-galactosyl-glucosyl-inner core oligosaccharide lipid A -> ADP + Core oligosaccharide lipid A + H+  (cytosol)

20. Core oligosaccharide lipid A transport via ABC system (periplasm)
   ATP [cytosol] + Core oligosaccharide lipid A [cytosol] + H2O [cytosol] -> ADP [cytosol] + H+ [cytosol] + Phosphate [cytosol] + Core oligosaccharide lipid A [periplasm]
   Genes: WP_040662312.1 or WP_040663419.1

21. Core oligosaccharide lipid A transport via vector (periplasm to extracellular)
   Core oligosaccharide lipid A [periplasm] -> Core oligosaccharide lipid A [extracellular space]

22. UDP-N-acetylglucosamine acyltransferase, EC 2.3.1.129
   (R)-3-Hydroxytetradecanoyl-[acyl-carrier protein] + UDP-N-acetyl-D-glucosamine <-> Acyl carrier protein + UDP-3-O-(3-hydroxytetradecanoyl)-N-acetylglucosamine  (cytosol)

23. UDP-3-O-acetylglucosamine deacetylase, EC 3.5.1.108
   H2O + UDP-3-O-(3-hydroxytetradecanoyl)-N-acetylglucosamine -> Acetate + UDP-3-O-(3-hydroxytetradecanoyl)-D-glucosamine  (cytosol)

24. UDP-3-O-(3-hydroxymyristoyl)glucosamine acyltransferase, EC 2.3.1.191
   (R)-3-Hydroxytetradecanoyl-[acyl-carrier protein] + UDP-3-O-(3-hydroxytetradecanoyl)-D-glucosamine -> Acyl carrier protein + H+ + UDP-2,3-bis(3-hydroxytetradecanoyl)glucosamine  (cytosol)

25. Lipid A disaccaride synthase, EC 2.4.1.182
   2,3-Bis(3-hydroxytetradecanoyl)-beta-D-glucosaminyl 1-phosphate + UDP-2,3-bis(3-hydroxytetradecanoyl)glucosamine -> H+ + Lipid A Disaccharide + UDP  (cytosol)

26. Tetraacyldisaccharide 4'kinase, EC 2.7.1.130
   ATP + Lipid A Disaccharide -> ADP + H+ + 2,3,2'3'-Tetrakis(beta-hydroxymyristoyl)-D-glucosaminyl-1,6-beta-D-glucosamine 1,4'-bisphosphate  (cytosol)

27. 3-deoxy-D-manno-octulosonic acid transferase, EC 2.4.99.12
   CMP-3-deoxy-D-manno-octulosonate + 2,3,2'3'-Tetrakis(beta-hydroxymyristoyl)-D-glucosaminyl-1,6-beta-D-glucosamine 1,4'-bisphosphate -> CMP + H+ + KDO-lipid IV(A)  (cytosol)

28. 3-deoxy-D-manno-octulosonic acid transferase, EC 2.4.99.13
   CMP-3-deoxy-D-manno-octulosonate + KDO-lipid IV(A) -> CMP + H+ + KDO(2)-lipid IV(A)  (cytosol)

29. Endotoxin Synthesis (lauroyl transferase), EC 2.3.1.241
   Dodecanoyl-ACP (n-C12:0ACP) + KDO(2)-lipid IV(A) -> Acyl carrier protein + KDO(2)-lipid IV(A) with laurate  (cytosol)

30. Endotoxin Synthesis (myristoyl transferase), EC 2.3.1.243
   KDO(2)-lipid IV(A) with laurate + Myristoyl-ACP (n-C14:0ACP) -> Acyl carrier protein + KDO(2)-lipid (A)  (cytosol)

31. UDP-sugar hydrolase, EC 3.6.1.54
   H2O + UDP-2,3-bis(3-hydroxytetradecanoyl)glucosamine -> 2 H+ + 2,3-Bis(3-hydroxytetradecanoyl)-beta-D-glucosaminyl 1-phosphate + UMP  (cytosol)

Genes: WP_040658588.1, WP_040662312.1, WP_040663419.1, WP_081579621.1, WP_051131762.1, WP_051131444.1, WP_051131622.1, WP_040658584.1, WP_081579551.1, WP_040658582.1, WP_040661467.1